Biotin metabolism - Psychrobacter sp. YP14
KEGG pathway psyy00780
Organism: Psychrobacter sp. YP14 (Prokaryotes > Bacteria > other Gammaproteobacteria > Psychrobacter)
Projected from a reference pathway through KEGG orthologs, so not all of it need apply to this organism.
Class: Metabolism > Metabolism of cofactors and vitamins

Biotin (vitamin H or vitamin B7) is the essential cofactor of biotin-dependent carboxylases, such as pyruvate carboxylase and acetyl-CoA carboxylase. Mammals cannot synthesize biotin, while in bacteria, fungi, and plants it is synthesized from pimelate thioester through different pathways. In E. coli and many organisms, pimelate thioester is derived from malonyl-ACP. The pathway starts with the methylation to malonyl-ACP methyl ester, followed by the fatty acid chain elongation cycle to form pimeloyl-ACP methyl ester, which is then demethylated to form pimeloyl-ACP. Pimeloyl-ACP is converted to biotin through the final four steps in the biotin bicyclic ring assembly, which are conserved among biotin-producing organisms. In B. subtilis, biotin is derived from pimeloyl-ACP formed by oxidative cleavage of long-chain acyl-ACPs. Some bacteria synthesize biotin from pimeloyl-CoA derived from pimelate. Biotin is covalently attached to biotin-dependent carboxylase by biotin protein ligase, also known as holocarboxylase synthase in mammals, to form an active holocarboxylase. After degradation of the biotinylated carboxylase into biocytin, it is further degraded by biotinidase to release free biotin, which is recycled in holocarboxylase synthesis. Biotin is catabolized by beta-oxidation of the valeric acid side chain or oxidation of sulfur in the heterocyclic ring.

Biotin biosynthesis, pimeloyl-ACP/CoA => biotin (module M00123, complete in this genome)
(1) Pimeloyl-[acyl-carrier protein] => 8-Amino-7-oxononanoate. Pimeloyl-[acyl-carrier protein] + L-Alanine <=> 8-Amino-7-oxononanoate + Acyl-carrier protein + CO2 (R10124, EC 2.3.1.47). Catalysed by 8-amino-7-oxononanoate synthase: DLE54_11510.
(2) New starting compound: Pimeloyl-CoA => 8-Amino-7-oxononanoate. Pimeloyl-CoA + L-Alanine <=> 8-Amino-7-oxononanoate + CoA + CO2 (R03210, EC 2.3.1.47). Catalysed by 8-amino-7-oxononanoate synthase: DLE54_11510.
(3) 8-Amino-7-oxononanoate => 7,8-Diaminononanoate. S-Adenosyl-L-methionine + 8-Amino-7-oxononanoate <=> S-Adenosyl-4-methylthio-2-oxobutanoate + 7,8-Diaminononanoate (R03231, EC 2.6.1.62). Catalysed by adenosylmethionine---8-amino-7-oxononanoate aminotransferase: bioA (DLE54_05765).
(4) 7,8-Diaminononanoate => Dethiobiotin. ATP + 7,8-Diaminononanoate + CO2 <=> ADP + Orthophosphate + Dethiobiotin (R03182, EC 6.3.3.3). Catalysed by dethiobiotin synthetase: bioD (DLE54_05745), DLE54_05760.
(5) Dethiobiotin => Biotin. Dethiobiotin + Sulfur donor + 2 S-Adenosyl-L-methionine + 2 e- + 2 H+ <=> Biotin + 2 L-Methionine + 2 5'-Deoxyadenosine (R01078, EC 2.8.1.6). Catalysed by biotin synthase: bioB (DLE54_10500).

Pimeloyl-ACP biosynthesis, BioC-BioH pathway, malonyl-ACP => pimeloyl-ACP (module M00572, partly present)
(1) Malonyl-[acyl-carrier protein] => Malonyl-[acp] methyl ester. Reaction R09543. No gene is listed for this step.
(2) Malonyl-[acp] methyl ester => 3-Ketoglutaryl-[acp] methyl ester. Malonyl-[acp] methyl ester + Malonyl-[acyl-carrier protein] <=> 3-Ketoglutaryl-[acp] methyl ester + CO2 + Acyl-carrier protein (R10115, EC 2.3.1.179). Catalysed by 3-oxoacyl-[acyl-carrier-protein] synthase II: fabF (DLE54_01075).
(3) 3-Ketoglutaryl-[acp] methyl ester => 3-Hydroxyglutaryl-[acp] methyl ester. 3-Ketoglutaryl-[acp] methyl ester + NADPH + H+ <=> 3-Hydroxyglutaryl-[acp] methyl ester + NADP+ (R10116, EC 1.1.1.100). Catalysed by 3-oxoacyl-[acyl-carrier protein] reductase: fabG (DLE54_02340), DLE54_06380.
(4) 3-Hydroxyglutaryl-[acp] methyl ester => Enoylglutaryl-[acp] methyl ester. 3-Hydroxyglutaryl-[acp] methyl ester <=> Enoylglutaryl-[acp] methyl ester + H2O (R10117, EC 4.2.1.59). Catalysed by 3-hydroxyacyl-[acyl-carrier-protein] dehydratase: fabZ (DLE54_08385).
(5) Enoylglutaryl-[acp] methyl ester => Glutaryl-[acp] methyl ester. Enoylglutaryl-[acp] methyl ester + NADPH + H+ <=> Glutaryl-[acp] methyl ester + NADP+ (R10118, EC 1.3.1.10). Catalysed by enoyl-[acyl-carrier protein] reductase I: DLE54_04825.
(6) Glutaryl-[acp] methyl ester => 3-Ketopimeloyl-[acp] methyl ester. Glutaryl-[acp] methyl ester + Malonyl-[acyl-carrier protein] <=> 3-Ketopimeloyl-[acp] methyl ester + CO2 + Acyl-carrier protein (R10119, EC 2.3.1.179). Catalysed by 3-oxoacyl-[acyl-carrier-protein] synthase II: fabF.
(7) 3-Ketopimeloyl-[acp] methyl ester => 3-Hydroxypimeloyl-[acp] methyl ester. 3-Ketopimeloyl-[acp] methyl ester + NADPH + H+ <=> 3-Hydroxypimeloyl-[acp] methyl ester + NADP+ (R10120, EC 1.1.1.100). Catalysed by 3-oxoacyl-[acyl-carrier protein] reductase: fabG, DLE54_06380.
(8) 3-Hydroxypimeloyl-[acp] methyl ester => Enoylpimeloyl-[acp] methyl ester. 3-Hydroxypimeloyl-[acp] methyl ester <=> Enoylpimeloyl-[acp] methyl ester + H2O (R10121, EC 4.2.1.59). Catalysed by 3-hydroxyacyl-[acyl-carrier-protein] dehydratase: fabZ.
(9) Enoylpimeloyl-[acp] methyl ester => Pimeloyl-[acyl-carrier protein] methyl ester. Enoylpimeloyl-[acp] methyl ester + NADPH + H+ <=> Pimeloyl-[acyl-carrier protein] methyl ester + NADP+ (R10122, EC 1.3.1.10). Catalysed by enoyl-[acyl-carrier protein] reductase I: DLE54_04825.
(10) Pimeloyl-[acyl-carrier protein] methyl ester => Pimeloyl-[acyl-carrier protein]. Reaction R09725. No gene is listed for this step.

Further reactions
* 8-Amino-7-(carboxyamino)nonanoate => Dethiobiotin. 8-Amino-7-(carboxyamino)nonanoate + ATP <=> Dethiobiotin + ADP + Orthophosphate (R12934, EC 6.3.3.3). Catalysed by dethiobiotin synthetase: bioD, DLE54_05760.
* Biotin => Biotinyl-5'-AMP. ATP + Biotin <=> Diphosphate + Biotinyl-5'-AMP (R01074, EC 6.3.4.15). Catalysed by BirA family transcriptional regulator, biotin operon repressor / biotin---[acetyl-CoA-carboxylase] ligase: DLE54_02380.
* Biotinyl-5'-AMP => Holo-[carboxylase]. Biotinyl-5'-AMP + Apo-[carboxylase] <=> AMP + Holo-[carboxylase] (R05145, EC 6.3.4.15). Catalysed by BirA family transcriptional regulator, biotin operon repressor / biotin---[acetyl-CoA-carboxylase] ligase: DLE54_02380.

Modules complete in this genome
* Biotin biosynthesis, pimeloyl-ACP/CoA => biotin (M00123)
